BGN4_eu (carrascomj/mmodes), a genome-scale metabolic model of Bifidobacterium bifidum BGN4: subsystems with one or two reactions
The model file names no subsystems; reactions are grouped by the subsystem or pathway that their identifiers have in BiGG, VMH, KEGG or MetaCyc, so a group may be only a fragment of its pathway.

Aminobenzoate degradation
- 4-nitrophenyl phosphate(2-) + H2O → H+ + phosphate + 4-Hydroxynitrobenzene, p-Nitrophenol in the cytosol. 4-Nitrophenyl phosphate phosphohydrolase (EC 3.1.3.1, 3.1.3.2, 3.1.3.41), encoded by 484020.6.peg.1828.

Purine catabolism
- 5-amino-1-(5-phospho-D-ribosyl)imidazole-4-carboxylate + H+ → 5-amino-1-(5-phospho-D-ribosyl)imidazole + CO2 in the cytosol. 5aizc decarboxylase (EC 4.1.1.21), encoded by 484020.6.peg.1330 or 484020.6.peg.1331.

Energy Production and Conversion
- H2O + Salicin 6-phosphate → 2-(Hydroxymethyl)phenol + beta-D-glucose 6-phosphate in the cytosol. Salicin 6 phosphate glucohydrolase (EC 3.2.1.86), encoded by 484020.6.peg.1739.
- H+ + pyruvate + Thiamine diphosphate → CO2 + Hydroxy ethyl Thiamin diphosphate in the cytosol. pyruvatethiamin diphosphate acetaldehydetransferase (EC 2.2.1.6), encoded by 484020.6.peg.334 and 484020.6.peg.335.

Propanoate metabolism
- acetoacetate + ATP + CoA → Acetoacetyl-CoA + AMP + Diphosphate in the cytosol. Acetoacetyl-CoA:acetate CoA-transferase (EC 6.2.1.16), encoded by 484020.6.peg.288 or 484020.6.peg.842 or 484020.6.peg.1015 or 484020.6.peg.1020 or 484020.6.peg.359.

Pentose and glucuronate interconversions
- L-arabinitol + NADP+ ⇌ L-arabinose + H+ + NADPH in the cytosol. L-arabinitol:NADP oxidoreductase (EC 1.1.1.21), encoded by 484020.6.peg.507 or 484020.6.peg.915.
- L-Ribulose 5-phosphate ⇌ L-Xylulose 5-phosphate in the cytosol. L-ribulose-5-phosphate 3-epimerase (EC 5.1.3.22, 5.-.-.-), encoded by 484020.6.peg.936.

beta-Alanine metabolism
- 4-Aminobutanal + H2O + NADP+ ⇌ 4-Aminobutanoate + 2 H+ + NADPH in the cytosol. 4-Aminobutyraldehyde:nad[c]+ oxidoreductase (EC 1.2.1.3), encoded by 484020.6.peg.1366.

Carbohydrate Metabolism
- (S)-2-Acetolactate + H+ → (R)-Acetoin + CO2 in the cytosol. acetolactate decarboxylase (EC 4.1.1.5), encoded by 484020.6.peg.1563.

Membrane Lipid Metabolism
- acyl carrier protein + Acetyl-CoA ⇌ Acetyl-ACP + CoA in the cytosol. Acetyl-CoA ACP transacylase (EC 2.3.1.38), no gene assigned.
- acyl carrier protein + Malonyl-CoA ⇌ CoA + Malonyl-[acyl-carrier protein] in the cytosol. Malonyl-CoA-ACP transacylase (EC 2.3.1.85), no gene assigned.

Alternate Carbon
- trans-Aconitate + S-Adenosyl-L-methionine → E-3-carboxy-2-pentenedioate 6-methyl ester + S-Adenosyl-L-homocysteine in the cytosol. Trans-aconitate methyltransferase (EC 2.1.1.144), encoded by 484020.6.peg.907 or 484020.6.peg.290.

Butanoate metabolism
- (R)-Acetoin + CoA + NAD+ ⇌ acetaldehyde + Acetyl-CoA + H+ + NADH in the cytosol. acetoin dehydrogenase complex (EC 2.3.1.190), encoded by 484020.6.peg.1149 and 484020.6.peg.1150.

Pyruvate Met
- Acetyl phosphate + H2O → acetate + H+ + phosphate in the cytosol. acylphosphatase (2) (EC 3.6.1.7), encoded by 484020.6.peg.271.

Aminosugars metabolism
- N,N-diacetylchitobiose + H2O ⇌ 2 N-acetyl-D-glucosamine in the cytosol. Hexosaminidase (EC 3.2.1.52), encoded by 484020.6.peg.1531 or 484020.6.peg.21 or 484020.6.peg.701.
- UDP-N-acetyl-alpha-D-glucosamine(2-) ⇌ UDP-N-acetyl-D-galactosamine(2-) in the cytosol. UDP-N-acetylglucosamine 4-epimerase (EC 5.1.3.7), encoded by 484020.6.peg.992 or 484020.6.peg.1454.

Peptidoglycan biosynthesis
- N-Acetyl-D-muramoyl-L-alanine + H2O → N-Acetyl-D-muramoate + L-alanine in the cytosol. N-acetylmuramoyl-L-alanine amidase (EC 3.5.1.28), encoded by 484020.6.peg.1677.
- ATP + Ammonium + Undecaprenyl-diphospho-N-acetylmuramoyl-(N-acetylglucosamine)-L-ala-D-glu-meso-2,6-diaminopimeloyl-D-ala-D-ala → ADP + H+ + phosphate + Undecaprenyl-diphospho-N-acetylmuramoyl-(N-acetylglucosamine)-L-alanyl-D-glutaminyl-meso-2,6-diaminopimeloyl-D-alanyl-D-alanine in the cytosol. glutamine synthetase (uaagmda) (EC 6.3.1.2), encoded by 484020.6.peg.693 or 484020.6.peg.520.

Phenylalanine, tyrosine and tryptophan biosynthesis
- chorismate + Ammonium → anthranilate + H2O + H+ + pyruvate in the cytosol. anthranilate synthase 2 (EC 4.1.3.27), encoded by 484020.6.peg.85 and 484020.6.peg.1003.
- N-(5-Phospho-D-ribosyl)anthranilate ⇌ 1-(2-Carboxyphenylamino)-1-deoxy-D-ribulose 5-phosphate in the cytosol. phosphoribosylanthranilate isomerase (EC 5.3.1.24), encoded by 484020.6.peg.518.

Respiration
- ADP [cytosol] + 4 H+ [extracellular space] + phosphate [cytosol] → ATP [cytosol] + H2O [cytosol] + 3 H+ [cytosol]. ATP synthase (four protons for one ATP) (EC 3.6.3.14), encoded by 484020.6.peg.1654 and 484020.6.peg.1652 and 484020.6.peg.1653 and 484020.6.peg.1649 and 484020.6.peg.1650 and 484020.6.peg.1651 and 484020.6.peg.1655 and 484020.6.peg.1648.
- Reduced ferredoxin + NADP+ ⇌ Oxidized ferredoxin + H+ + NADPH in the cytosol. ferredoxin oxidoreductase (EC 1.18.1.2), encoded by 484020.6.peg.125.

Biotin metabolism
- Biotinyl-5'-AMP + Diphosphate → ATP + Biotin + H+ in the cytosol. biotin-[acetyl-CoA-carboxylase] ligase, irreversible (EC 6.2.1.11, 6.3.4.9, 6.3.4.10, 6.3.4.11, 6.3.4.15), encoded by 484020.6.peg.1638 or 484020.6.peg.1644.
- Holocarboxylase (biotin covalent bound to Lys residue of apoC) + ATP + Bicarbonate → ADP + Carboxybiotin-carboxyl-carrier protein + H+ + phosphate in the cytosol. biotin-carboxyl-carrier-protein:carbon-dioxide ligase (ADP-forming), encoded by 484020.6.peg.1642 and 484020.6.peg.1642 and (484020.6.peg.1638 or 484020.6.peg.1644).

Transport, Inner Membrane
- cellobiose [extracellular space] + Phosphoenolpyruvate [cytosol] → 6-Phospho-beta-D-glucosyl-(1,4)-D-glucose [cytosol] + pyruvate [cytosol]. cellobiose transport via PEPPyr PTS, encoded by 484020.6.peg.1741 or (484020.6.peg.1742 and 484020.6.peg.1740).

Membrane bioenergetics
- 2 Ferrocytochrome C [cytosol] + 6 H+ [cytosol] + 0.5 O2 [cytosol] → 2 Ferricytochrome c [cytosol] + H2O [cytosol] + 4 H+ [extracellular space]. cytochrome-c oxidase (H+/e- = 2) (EC 1.9.3.1), encoded by 484020.6.peg.640.

Lysine biosynthesis
- H2O + N6-Acetyl-LL-2,6-diaminoheptanedioate ⇌ LL-2,6-Diaminoheptanedioate + acetate in the cytosol. N-acetyl-L,L-diaminopimelate deacetylase (EC 3.5.1.47), encoded by 484020.6.peg.1190.

Pyrimidine metabolism
- CTP + H2O + H+ → Ammonium + UTP in the cytosol. dCTP deaminase (EC 3.5.4.13), encoded by 484020.6.peg.1843.

Coenzymes and prosthetic groups
- 2-Demethylmenaquinone 7 + CO2 + NADH + Diphosphate → 1,4-Dihydroxy-2-naphthoate + all-trans-Heptaprenyl diphosphate + NAD+ in the cytosol. 1,4-dihydroxy-2-naphthoate polyprenyltransferase (EC 2.5.1.74), no gene assigned.

Folate biosynthesis
- Dihydroneopterin → 2-Amino-4-hydroxy-6-hydroxymethyl-7,8-dihydropteridine + glycolaldehyde in the cytosol. dihydroneopterin aldolase (EC 4.1.2.25), encoded by 484020.6.peg.1438.
- 2-Amino-4-hydroxy-6-hydroxymethyl-7,8-dihydropteridine + 4-Aminobenzoate → Dihydropteroate + H2O in the cytosol. dihydropteroate synthase (EC 2.5.1.15), encoded by 484020.6.peg.1439.

COA SYNTHESIS
- 2-Dehydropantoate + H+ + NADPH ⇌ NADP+ + (R)-Pantoate in the cytosol. 2 dehydropantoate 2 reductase (EC 1.1.1.169), encoded by 484020.6.peg.145 or 484020.6.peg.147.
- ATP + H+ + Pantetheine 4'-phosphate → Dephospho-CoA + Diphosphate in the cytosol. Phosphopantetheine adenylyltransferase (EC 2.7.7.3), encoded by 484020.6.peg.329.

Fatty Acid Degradation
- ATP + CoA + tetradecanoate (n-C14:0) ⇌ AMP + Diphosphate + Tetradecanoyl-CoA (n-C14:0CoA) in the cytosol. fatty-acid--CoA ligase (tetradecanoate) (EC 6.2.1.3), encoded by 484020.6.peg.288 or 484020.6.peg.842 or 484020.6.peg.1015 or 484020.6.peg.1020 or 484020.6.peg.359.

Porphyrin and chlorophyll metabolism
- 4 Fe2+ + 4 H+ + O2 → 4 Fe3+ + 2 H2O in the cytosol. ferroxidase (EC 1.16.3.1), encoded by 484020.6.peg.29.

Purine synthesis
- ATP + Glycine + 5-Phospho-beta-D-ribosylamine → ADP + N1-(5-Phospho-D-ribosyl)glycinamide + H+ + phosphate in the cytosol. phosphoribosylglycinamide synthetase (EC 6.3.4.13), encoded by 484020.6.peg.1315.
- 10-Formyltetrahydrofolate + N1-(5-Phospho-D-ribosyl)glycinamide → N2-Formyl-N1-(5-phospho-D-ribosyl)glycinamide + H+ + 5,6,7,8-Tetrahydrofolate in the cytosol. phosphoribosylglycinamide formyltransferase, irreversible (EC 2.1.2.2), encoded by 484020.6.peg.1303.

One carbon pool by folate
- S-Aminomethyldihydrolipoylprotein + 5,6,7,8-Tetrahydrofolate → Dihydrolipolprotein + 5,10-Methylenetetrahydrofolate + Ammonium in the cytosol. glycine cleavage complex (EC 2.1.2.10), encoded by 484020.6.peg.378.

Glutathione metabolism
- L-cysteinylglycine + L-glutamate(1-) → Reduced glutathione + H2O in the cytosol. Gamma-glutamyltransferase (EC 2.3.2.2), no gene assigned.

Starch and sucrose metabolism
- Glycogen + H+ + phosphate ⇌ D-Glucose 1-phosphate + glycogen(n-1) in the cytosol. Glycogen phosphorylase (EC 2.4.1.1), encoded by 484020.6.peg.76.
- H2O + Maltose → 2 D-glucose in the cytosol. alpha-glucosidase (EC 3.2.1.20), encoded by 484020.6.peg.1391.

Glyoxylate Metabolism
- 2 glyoxylate + H+ → 2-Hydroxy-3-oxopropanoate + CO2 in the cytosol. glyoxalate carboligase (EC 4.1.1.47), no gene assigned.

Glyoxylate and dicarboxylate metabolism
- glycolate + NAD+ ⇌ glyoxylate + H+ + NADH in the cytosol. Glycolate dehydrogenase (NAD) (EC 1.1.1.26), no gene assigned.
- glyoxylate + H2O + NAD+ → 2 H+ + NADH + oxalate(2-) in the cytosol. glyoxylate oxidase (EC 1.2.3.5), encoded by 484020.6.peg.1366.

Alternate Carbon and Nitrogen source, Dipeptide Metabolism
- Glycylphenylalanine + H2O ⇌ Glycine + L-phenylalanine in the cytosol. hydrolysis of glycylphenylalanine (EC 3.4.11.2, 3.4.13), encoded by 484020.6.peg.1153 or 484020.6.peg.425 or 484020.6.peg.1153 or 484020.6.peg.1379.

Purine metabolism
- Guanosine + H2O → Guanine + D-ribose in the cytosol. Guanosine ribohydrolase (EC 3.2.2.1), encoded by 484020.6.peg.436.
- ATP + IDP(3-) ⇌ ADP + ITP(3-) in the cytosol. nucleoside-diphosphate kinase (ATP:IDP) (EC 2.7.4.6), no gene assigned.

Nitrogen metabolism
- CO2 + H2O ⇌ H+ + Bicarbonate in the cytosol. carboxylic acid dissociation (EC 4.2.1.1), encoded by 484020.6.peg.33.

Teichoic acid biosynthesis
- all-trans-Hexaprenyl diphosphate + Isopentenyl diphosphate → all-trans-Heptaprenyl diphosphate + Diphosphate in the cytosol. trans-hexaprenyltranstransferase (EC 2.5.1.30), no gene assigned.

Amino acids and related molecules
- 2-Oxoglutarate + L-Histidinol phosphate ⇌ L-glutamate(1-) + 3-(Imidazol-4-yl)-2-oxopropyl phosphate in the cytosol. Histidinol-phosphate aminotransferase (EC 2.6.1.9), encoded by 484020.6.peg.514.

Channel-type facilitator
- H+ [extracellular space] + potassium [cytosol] ⇌ H+ [cytosol] + potassium [extracellular space]. potassium proton antiporter, encoded by 484020.6.peg.1083 or 484020.6.peg.1084.

Lysine metabolism
- L-2-Amino-6-oxopimelate → H2O + H+ + 2,3,4,5-Tetrahydrodipicolinate in the cytosol. L-2-Amino-6-oxopimelate conversion to 2,3,4,5-Tetrahydrodipicolinate (spontaneous), no gene assigned.

Phenylalanine metabolism
- L-Arogenate + Oxaloacetate ⇌ L-aspartate(1-) + Prephenate in the cytosol. L-arogenate:2-oxoglutarate aminotransferase (EC 2.6.1.57), encoded by 484020.6.peg.281.

Tyrosine metabolism
- L-Arogenate + NAD+ ⇌ CO2 + NADH + L-tyrosine in the cytosol. Arogenate dehydrogenase (NAD+) (EC 1.3.1.43), encoded by 484020.6.peg.601.
- L-Arogenate + NADP+ ⇌ CO2 + NADPH + L-tyrosine in the cytosol. Arogenate dehydrogenase (NADP+) (EC 1.3.1.78), encoded by 484020.6.peg.601.

Inositol phosphate metabolism
- H2O + 1D-myo-inositol 3-phosphate(2-) → myo-inositol + phosphate in the cytosol. myo-inositol 3-phosphatase (EC 3.1.3.25), encoded by 484020.6.peg.627.
- H2O + 1D-myo-inositol 4-phosphate(2-) → myo-inositol + phosphate in the cytosol. myo-inositol 4-phosphatase (EC 3.1.3.25), encoded by 484020.6.peg.627.

Nucleotides and nucleic acids
- dTTP + NAD+ → dTDP + H+ + NADP+ in the cytosol. NAD kinase (dTTP) (EC 2.7.1.23), encoded by 484020.6.peg.1082.

Nicotinate and nicotinamide metabolism
- H+ + Nicotinate + 5-Phospho-alpha-D-ribose 1-diphosphate → Nicotinate D-ribonucleotide + Diphosphate in the cytosol. NAPRTase (EC 6.3.4.21), encoded by 484020.6.peg.336.

Vitamin B2 metabolism
- H2O + NMN → phosphate + N-Ribosylnicotinamide in the cytosol. 5-nucleotidase (dTMP) (EC 3.1.3.35, 3.1.3.5, 3.1.3.89), encoded by 484020.6.peg.1507.

Pyrimidine synthesis
- Orotate + 5-Phospho-alpha-D-ribose 1-diphosphate → Orotidine 5'-phosphate + Diphosphate in the cytosol. Orotidine-5'-phosphate pyrophosphate phosphoribosyltransferase (EC 2.4.2.10), encoded by 484020.6.peg.892.

Anaplerotic Reactions
- H2O + Diphosphate → H+ + 2 phosphate in the cytosol. inorganic diphosphatase (EC 3.6.1.1), encoded by 484020.6.peg.1684.
- ATP + Oxaloacetate → ADP + CO2 + Phosphoenolpyruvate in the cytosol. phosphoenolpyruvate carboxykinase (EC 4.1.1.49), no gene assigned.

CoA Biosynthesis
- D-4'-Phosphopantothenate + ATP + L-cysteine → N-((R)-4-Phosphopantothenoyl)-L-cysteine + AMP + H+ + Diphosphate in the cytosol. phosphopantothenate-cysteine ligase (EC 3.1.3.4), no gene assigned.

Glycine and Serine Metabolism
- 3-phosphonatooxypyruvate(3-) + L-glutamate(1-) → 2-Oxoglutarate + O-Phospho-L-serine in the cytosol. phosphoserine transaminase (EC 2.6.1.52), encoded by 484020.6.peg.1484.
- H2O + O-Phospho-L-serine → phosphate + L-serine in the cytosol. phosphoserine phosphatase (L-serine) (EC 3.1.3.3), encoded by 484020.6.peg.624.

LIPOATE METABOLISM
- ATP + Lipoate ⇌ lipoyl-AMP(1-) + Diphosphate in the cytosol. RE1944 (EC 2.3.1.65), encoded by 484020.6.peg.383.

PEP-dependent transporter
- Phosphoenolpyruvate [cytosol] + D-glucitol [extracellular space] → pyruvate [cytosol] + D-Sorbitol 6-phosphate [cytosol]. D sorbitol transport via PEPPyr PTS, encoded by 484020.6.peg.1757 and 484020.6.peg.1756.

Plant polysaccharide degradation
- H2O + Stachyose ⇌ D-Galactose + Raffinose in the cytosol. a-galactosidase (stachyose) (EC 3.2.1.22), encoded by 484020.6.peg.1844.

Cofactor and Prosthetic Group Metabolism
- Hydrogen peroxide + Reduced thioredoxin → 2 H2O + Oxidized thioredoxin in the cytosol. hydrogen peroxide reductase (thioredoxin) (EC 1.11.1.7), encoded by 484020.6.peg.373.

Sulfur metabolism
- H+ + NADPH + Oxidized thioredoxin ⇌ NADP+ + Reduced thioredoxin in the cytosol. Thioredoxin reductase (EC 1.8.1.9), encoded by 484020.6.peg.1866.

Tryptophan metabolism
- C-(3-Indolyl)-glycerol 3-phosphate ⇌ Glyceraldehyde 3-phosphate + Indole in the cytosol. (1S,2R)-1-C-(indol-3-yl)glycerol 3-phosphate (EC 4.2.1.20), encoded by 484020.3.peg.913 and 484020.6.peg.939.
- Indole + L-serine ⇌ H2O + L-tryptophan in the cytosol. Tryptophan synthase (indole), reversible (EC 4.2.1.20), encoded by 484020.3.peg.913 and 484020.6.peg.939.

Aminosugar metabolism
- Phosphoenolpyruvate + UDP-N-acetyl-alpha-D-glucosamine(2-) ⇌ phosphate + UDP-N-acetyl-3-O-(1-carboxyvinyl)-D-glucosamine in the cytosol. UDP-N-acetylglucosamine 1-carboxyvinyltransferase (EC 2.5.1.7), encoded by 484020.6.peg.206.